One subsystem of Mus musculus (SchroederLabWSU/ecMMU1868-TPS), a genome-scale metabolic model of Mus musculus: 26 reactions and 10 genes.

- ATP + Pantetheine → ADP + H+ + Pantetheine 4-Phosphate in the cytoplasm. ATP:pantetheine 4'-phosphotransferase (EC 2.7.1.33, 2.7.1.34), encoded by Pank3.
- AMP + 2 H+ + Pantetheine 4-Phosphate → Dephospho Coenzyme A + H2O in the cytoplasm. Pyrophasphatase (dephospho-CoA) (reversible) (EC 3.6.1.9), encoded by Enpp3.
- ATP + Dephospho Coenzyme A → ADP + CoA + H+ in the cytoplasm. Dephospho-CoA kinase (EC 2.7.1.24), encoded by Coasy.
- Dephospho Coenzyme A + H2O → AMP + 2 H+ + Pantetheine 4-Phosphate in the cytoplasm. Pyrophasphatase (dephospho-CoA) (EC 3.6.1.9), encoded by Enpp3.
- AMP + 2 H+ + Pantetheine 4-Phosphate → Dephospho Coenzyme A + H2O in the cytoplasm. Pyrophasphatase (dephospho-CoA) (reversible) (EC 3.6.1.9), encoded by Enpp1.
- Dephospho Coenzyme A + H2O → AMP + 2 H+ + Pantetheine 4-Phosphate in the cytoplasm. Pyrophasphatase (dephospho-CoA) (EC 3.6.1.9), encoded by Enpp1.
- ATP + H+ + Pantetheine 4-Phosphate → Dephospho Coenzyme A + Diphosphate in the cytoplasm. Pantetheine-phosphate adenylyltransferase (EC 2.7.7.3), encoded by Coasy.
- ATP + Pantetheine → ADP + H+ + Pantetheine 4-Phosphate in the cytoplasm. ATP:pantetheine 4'-phosphotransferase (EC 2.7.1.33, 2.7.1.34), encoded by Pank2.
- ATP + Pantetheine → ADP + H+ + Pantetheine 4-Phosphate in the cytoplasm. ATP:pantetheine 4'-phosphotransferase (EC 2.7.1.33, 2.7.1.34), encoded by Pank1.
- ATP + Pantetheine → ADP + H+ + Pantetheine 4-Phosphate in the cytoplasm. ATP:pantetheine 4'-phosphotransferase (EC 2.7.1.33, 2.7.1.34), encoded by Pank4.
- Dephospho Coenzyme A + H2O → AMP + 2 H+ + Pantetheine 4-Phosphate in the extracellular. Pyrophasphatase (dephospho-CoA, extracellular) (EC 3.6.1.9), no gene assigned.
- H2O + Pantetheine 4-Phosphate → Orthophosphate + Pantetheine in the extracellular. Phosphatase, Extracellular (EC 3.1.3.-), no gene assigned.
- ATP + (R)-Pantothenate → D-4-Phosphopantothenate + ADP + H+ in the cytoplasm. Pantothenate kinase (EC 2.7.1.33), encoded by Pank3.
- D-4-Phosphopantothenate + Cytidine-5'-Triphosphate + L-Cysteine → N-((R)-4-Phosphopantothenoyl)-L-Cysteine + Cytidine 5'-Monophosphate + H+ + Diphosphate in the cytoplasm. Phosphopantothenate-cysteine ligase (EC 6.3.2.5), encoded by Ppcs.
- N-((R)-4-Phosphopantothenoyl)-L-Cysteine + H+ → CO2 + Pantetheine 4-Phosphate in the cytoplasm. Phosphopantothenoylcysteine decarboxylase (EC 4.1.1.36), encoded by Ppcdc.
- D-4-Phosphopantothenate + ATP + L-Cysteine → N-((R)-4-Phosphopantothenoyl)-L-Cysteine + AMP + H+ + Diphosphate in the cytoplasm. 4'-Phosphopantothenate:L-cysteine ligase (EC 6.3.2.5), encoded by Ppcs.
- ATP + (R)-Pantothenate → D-4-Phosphopantothenate + ADP + H+ in the cytoplasm. Pantothenate kinase (EC 2.7.1.33), encoded by Pank2.
- ATP + (R)-Pantothenate → D-4-Phosphopantothenate + ADP + H+ in the cytoplasm. Pantothenate kinase (EC 2.7.1.33), encoded by Pank1.
- ATP + (R)-Pantothenate → D-4-Phosphopantothenate + ADP + H+ in the cytoplasm. Pantothenate kinase (EC 2.7.1.33), encoded by Pank4.
- ATP + Pantetheine → ADP + H+ + Pantetheine 4-Phosphate in the mitochondrion. ATP:pantothenate 4-phosphotransferase Pantothenate and CoA biosynthesis EC:2.7.1.33 (EC 2.7.1.34), encoded by Pank3.
- ATP + H+ + Pantetheine 4-Phosphate → Dephospho Coenzyme A + Diphosphate in the mitochondrion. Panthetheine phosphate adenylyltransferase (EC 2.7.7.3), encoded by Coasy.
- ATP + Dephospho Coenzyme A → ADP + CoA + H+ in the mitochondrion. Dephospho CoA kinase  mitochondrial (EC 2.7.1.24), encoded by Coasy.
- ATP + Pantetheine → ADP + H+ + Pantetheine 4-Phosphate in the mitochondrion. ATP:pantothenate 4-phosphotransferase Pantothenate and CoA biosynthesis EC:2.7.1.33 (EC 2.7.1.34), encoded by Pank2.
- ATP + Pantetheine → ADP + H+ + Pantetheine 4-Phosphate in the mitochondrion. ATP:pantothenate 4-phosphotransferase Pantothenate and CoA biosynthesis EC:2.7.1.33 (EC 2.7.1.34), encoded by Pank1.
- ATP + Pantetheine → ADP + H+ + Pantetheine 4-Phosphate in the mitochondrion. ATP:pantothenate 4-phosphotransferase Pantothenate and CoA biosynthesis EC:2.7.1.33 (EC 2.7.1.34), encoded by Pank4.
- 3-Hydroxypropanoyl Coenzyme A + H2O → 3-Hydroxypropionate + CoA + H+ in the mitochondrion. 3-hydroxyisobutyryl-Coenzyme A hydrolase (mitochondrial) (EC 3.1.2.4), encoded by Hibch.

Subsystem: CoA synthesis